Lactobacillus plantarum strain Nizo2258 (Tjmoutinho/Lactobacillus): Primary bile acid biosynthesis
Organism: Lactiplantibacillus plantarum
6 reactions and 5 genes.
The model file names no subsystems; reactions are grouped by the subsystem or pathway that their identifiers have in BiGG, VMH, KEGG or MetaCyc, so a group may be only a fragment of its pathway.

1. chenodeoxycholoyltaurine amidohydrolase (rxn02796_c), EC 3.5.1.24, 3.5.1.74
   H2O + Taurochenodeoxycholate ⇌ Taurine + Chenodiol  (cytosol)
   Genes: 1590_._233_._peg_._973

2. Taurocholate amidohydrolase (rxn02015_c), EC 3.5.1.24
   H2O + Taurocholate ⇌ Taurine + Cholate  (cytosol)
   Genes: 1590_._233_._peg_._973

3. Glycocholate amidohydrolase (rxn04068_c), EC 3.5.1.24
   H2O + Glycocholate ⇌ Glycine + Cholate  (cytosol)
   Genes: 1590_._233_._peg_._973

4. Glycochenodeoxycholate amidohydrolase (rxn02795_c), EC 3.5.1.24
   H2O + Glycochenodeoxycholate ⇌ Glycine + Chenodiol  (cytosol)
   Genes: 1590_._233_._peg_._973

5. 3alpha,7alpha,12alpha-trihydroxy-5beta-cholanoyl-CoA:propanoyl-CoA C-acyltransferase (rxn02639_c), EC 2.3.1.176
   Propionyl-CoA + Choloyl-CoA ⇌ CoA + 3alpha,7alpha,12alpha-Trihydroxy-5beta-24-oxocholestanoyl-CoA  (cytosol)
   Genes: 1590_._233_._peg_._1216 or 1590_._233_._peg_._2119 or 1590_._233_._peg_._2185 or 1590_._233_._peg_._928

6. Propanoyl-CoA:acetyl-CoA C-acyltransferase (rxn14138_c), EC 2.3.1.176
   Propionyl-CoA + Chenodeoxycholoyl-CoA ⇌ CoA + 3alpha,7alpha-Dihydroxy-5beta-24-oxocholestanoyl-CoA  (cytosol)
   Genes: 1590_._233_._peg_._1216 or 1590_._233_._peg_._2119 or 1590_._233_._peg_._2185 or 1590_._233_._peg_._928